Pathway: Nicotinate and nicotinamide metabolism - Mucilaginibacter sp. KACC 22773
KEGG pathway muk00760
Organism: Mucilaginibacter sp. KACC 22773 (Prokaryotes > Bacteria > Bacteroidota > Mucilaginibacter)
Derived from the reference map by orthology, which does not show that the pathway is active here.
Only part of this genome's gene assignments is listed here.
Class: Metabolism > Metabolism of cofactors and vitamins

[Reactions]
  Iminoaspartate => Quinolinate. Quinolinate + 2 H2O + Orthophosphate <=> Iminoaspartate + Glycerone phosphate (R04292, EC 2.5.1.72). Catalysed by quinolinate synthase: nadA (PQ469_29455).
